Reactions with no subsystem in Komagataella phaffii GS115 (part 106 of 129)
Subsystem of modelPP_HSA (edkerk/pcSecYeastSpecies), a genome-scale metabolic model of Komagataella phaffii GS115. It holds 18092 reactions and 849 genes.

reaction | equation | compartment | EC | gene rule | PMID
r_PAS_chr3_1127_peptide_translation | 4046 H2O + 2023 ATP + 2023 GTP + 33 L-Tyrosyl-tRNA(Tyr) + 35 L-Alanyl-tRNA(Ala) + 55 L-Arginyl-tRNA(Arg) + 54 L-Asparaginyl-tRNA(Asn) + 14 L-Cysteinyl-tRNA(Cys) + 43 L-Glutaminyl-tRNA(Gln) + 44 Glycyl-tRNA(Gly) + 16 L-Histidyl-tRNA(His) + 59 L-Isoleucyl-tRNA(Ile) + 110 L-Leucyl-tRNA(Leu) + 79 L-Lysine-tRNA (Lys) + 15 L-Methionyl-tRNA (Met) + 59 L-Phenylalanyl-tRNA(Phe) + 38 L-Prolyl-tRNA(Pro) + 93 L-Seryl-tRNA(Ser) + 68 L-Threonyl-tRNA(Thr) + 12 L-Tryptophanyl-tRNA(Trp) + 52 L-Valyl-tRNA(Val) + 66 L-Aspartyl-tRNA(Asp) + 66 L-Glutamyl-tRNA(Glu) => 4046 H+ + 4046 Phosphate + 2023 ADP + 2023 GDP + 33 tRNA(Tyr) + 35 tRNA(Ala) + 55 tRNA(Arg) + 54 tRNA(Asn) + 14 tRNA(Cys) + 43 tRNA(Gln) + 44 tRNA(Gly) + 16 tRNA(His) + 59 tRNA(Ile) + 110 tRNA(Leu) + 79 tRNA(Lys) + 15 tRNA(Met) + 59 tRNA(Phe) + 38 tRNA(Pro) + 93 tRNA(Ser) + 68 tRNA(Thr) + 12 tRNA(Trp) + 52 tRNA(Val) + 66 tRNA(Asp) + 66 tRNA (Glu) + PAS_chr3_1127_peptide | cytoplasm | - | - | -
r_PAS_chr3_1132_peptide_translation | 1742 H2O + 871 ATP + 871 GTP + 20 L-Tyrosyl-tRNA(Tyr) + 28 L-Alanyl-tRNA(Ala) + 20 L-Arginyl-tRNA(Arg) + 17 L-Asparaginyl-tRNA(Asn) + 9 L-Cysteinyl-tRNA(Cys) + 15 L-Glutaminyl-tRNA(Gln) + 24 Glycyl-tRNA(Gly) + 7 L-Histidyl-tRNA(His) + 32 L-Isoleucyl-tRNA(Ile) + 37 L-Leucyl-tRNA(Leu) + 28 L-Lysine-tRNA (Lys) + 10 L-Methionyl-tRNA (Met) + 26 L-Phenylalanyl-tRNA(Phe) + 28 L-Prolyl-tRNA(Pro) + 30 L-Seryl-tRNA(Ser) + 22 L-Threonyl-tRNA(Thr) + 5 L-Tryptophanyl-tRNA(Trp) + 28 L-Valyl-tRNA(Val) + 18 L-Aspartyl-tRNA(Asp) + 31 L-Glutamyl-tRNA(Glu) => 1742 H+ + 1742 Phosphate + 871 ADP + 871 GDP + 20 tRNA(Tyr) + 28 tRNA(Ala) + 20 tRNA(Arg) + 17 tRNA(Asn) + 9 tRNA(Cys) + 15 tRNA(Gln) + 24 tRNA(Gly) + 7 tRNA(His) + 32 tRNA(Ile) + 37 tRNA(Leu) + 28 tRNA(Lys) + 10 tRNA(Met) + 26 tRNA(Phe) + 28 tRNA(Pro) + 30 tRNA(Ser) + 22 tRNA(Thr) + 5 tRNA(Trp) + 28 tRNA(Val) + 18 tRNA(Asp) + 31 tRNA (Glu) + PAS_chr3_1132_peptide | cytoplasm | - | - | -
r_PAS_chr3_1133_peptide_translation | 2646 H2O + 1323 ATP + 1323 GTP + 26 L-Tyrosyl-tRNA(Tyr) + 32 L-Alanyl-tRNA(Ala) + 27 L-Arginyl-tRNA(Arg) + 39 L-Asparaginyl-tRNA(Asn) + 15 L-Cysteinyl-tRNA(Cys) + 28 L-Glutaminyl-tRNA(Gln) + 25 Glycyl-tRNA(Gly) + 12 L-Histidyl-tRNA(His) + 38 L-Isoleucyl-tRNA(Ile) + 55 L-Leucyl-tRNA(Leu) + 58 L-Lysine-tRNA (Lys) + 11 L-Methionyl-tRNA (Met) + 30 L-Phenylalanyl-tRNA(Phe) + 30 L-Prolyl-tRNA(Pro) + 69 L-Seryl-tRNA(Ser) + 37 L-Threonyl-tRNA(Thr) + 7 L-Tryptophanyl-tRNA(Trp) + 38 L-Valyl-tRNA(Val) + 26 L-Aspartyl-tRNA(Asp) + 58 L-Glutamyl-tRNA(Glu) => 2646 H+ + 2646 Phosphate + 1323 ADP + 1323 GDP + 26 tRNA(Tyr) + 32 tRNA(Ala) + 27 tRNA(Arg) + 39 tRNA(Asn) + 15 tRNA(Cys) + 28 tRNA(Gln) + 25 tRNA(Gly) + 12 tRNA(His) + 38 tRNA(Ile) + 55 tRNA(Leu) + 58 tRNA(Lys) + 11 tRNA(Met) + 30 tRNA(Phe) + 30 tRNA(Pro) + 69 tRNA(Ser) + 37 tRNA(Thr) + 7 tRNA(Trp) + 38 tRNA(Val) + 26 tRNA(Asp) + 58 tRNA (Glu) + PAS_chr3_1133_peptide | cytoplasm | - | - | -
r_PAS_chr3_1138_peptide_translation | 738 H2O + 369 ATP + 369 GTP + 3 L-Tyrosyl-tRNA(Tyr) + 17 L-Alanyl-tRNA(Ala) + 4 L-Arginyl-tRNA(Arg) + 3 L-Asparaginyl-tRNA(Asn) + L-Cysteinyl-tRNA(Cys) + 7 L-Glutaminyl-tRNA(Gln) + 17 Glycyl-tRNA(Gly) + 2 L-Histidyl-tRNA(His) + 13 L-Isoleucyl-tRNA(Ile) + 19 L-Leucyl-tRNA(Leu) + 13 L-Lysine-tRNA (Lys) + 5 L-Methionyl-tRNA (Met) + 16 L-Phenylalanyl-tRNA(Phe) + 10 L-Prolyl-tRNA(Pro) + 11 L-Seryl-tRNA(Ser) + 9 L-Threonyl-tRNA(Thr) + 13 L-Valyl-tRNA(Val) + 8 L-Aspartyl-tRNA(Asp) + 13 L-Glutamyl-tRNA(Glu) => 738 H+ + 738 Phosphate + 369 ADP + 369 GDP + 3 tRNA(Tyr) + 17 tRNA(Ala) + 4 tRNA(Arg) + 3 tRNA(Asn) + tRNA(Cys) + 7 tRNA(Gln) + 17 tRNA(Gly) + 2 tRNA(His) + 13 tRNA(Ile) + 19 tRNA(Leu) + 13 tRNA(Lys) + 5 tRNA(Met) + 16 tRNA(Phe) + 10 tRNA(Pro) + 11 tRNA(Ser) + 9 tRNA(Thr) + 13 tRNA(Val) + 8 tRNA(Asp) + 13 tRNA (Glu) + PAS_chr3_1138_peptide | cytoplasm | - | - | -
r_PAS_chr3_1142_peptide_translation | 1374 H2O + 687 ATP + 687 GTP + 18 L-Tyrosyl-tRNA(Tyr) + 16 L-Alanyl-tRNA(Ala) + 12 L-Arginyl-tRNA(Arg) + 14 L-Asparaginyl-tRNA(Asn) + 8 L-Cysteinyl-tRNA(Cys) + 20 L-Glutaminyl-tRNA(Gln) + 20 Glycyl-tRNA(Gly) + 5 L-Histidyl-tRNA(His) + 35 L-Isoleucyl-tRNA(Ile) + 34 L-Leucyl-tRNA(Leu) + 12 L-Lysine-tRNA (Lys) + 8 L-Methionyl-tRNA (Met) + 28 L-Phenylalanyl-tRNA(Phe) + 15 L-Prolyl-tRNA(Pro) + 32 L-Seryl-tRNA(Ser) + 14 L-Threonyl-tRNA(Thr) + 3 L-Tryptophanyl-tRNA(Trp) + 22 L-Valyl-tRNA(Val) + 13 L-Aspartyl-tRNA(Asp) + 14 L-Glutamyl-tRNA(Glu) => 1374 H+ + 1374 Phosphate + 687 ADP + 687 GDP + 18 tRNA(Tyr) + 16 tRNA(Ala) + 12 tRNA(Arg) + 14 tRNA(Asn) + 8 tRNA(Cys) + 20 tRNA(Gln) + 20 tRNA(Gly) + 5 tRNA(His) + 35 tRNA(Ile) + 34 tRNA(Leu) + 12 tRNA(Lys) + 8 tRNA(Met) + 28 tRNA(Phe) + 15 tRNA(Pro) + 32 tRNA(Ser) + 14 tRNA(Thr) + 3 tRNA(Trp) + 22 tRNA(Val) + 13 tRNA(Asp) + 14 tRNA (Glu) + PAS_chr3_1142_peptide | cytoplasm | - | - | -
r_PAS_chr3_1162_peptide_translation | 1618 H2O + 809 ATP + 809 GTP + 19 L-Tyrosyl-tRNA(Tyr) + 25 L-Alanyl-tRNA(Ala) + 22 L-Arginyl-tRNA(Arg) + 16 L-Asparaginyl-tRNA(Asn) + 7 L-Cysteinyl-tRNA(Cys) + 5 L-Glutaminyl-tRNA(Gln) + 23 Glycyl-tRNA(Gly) + 12 L-Histidyl-tRNA(His) + 17 L-Isoleucyl-tRNA(Ile) + 24 L-Leucyl-tRNA(Leu) + 27 L-Lysine-tRNA (Lys) + 11 L-Methionyl-tRNA (Met) + 33 L-Phenylalanyl-tRNA(Phe) + 15 L-Prolyl-tRNA(Pro) + 40 L-Seryl-tRNA(Ser) + 20 L-Threonyl-tRNA(Thr) + 12 L-Tryptophanyl-tRNA(Trp) + 19 L-Valyl-tRNA(Val) + 30 L-Aspartyl-tRNA(Asp) + 27 L-Glutamyl-tRNA(Glu) => 1618 H+ + 1618 Phosphate + 809 ADP + 809 GDP + 19 tRNA(Tyr) + 25 tRNA(Ala) + 22 tRNA(Arg) + 16 tRNA(Asn) + 7 tRNA(Cys) + 5 tRNA(Gln) + 23 tRNA(Gly) + 12 tRNA(His) + 17 tRNA(Ile) + 24 tRNA(Leu) + 27 tRNA(Lys) + 11 tRNA(Met) + 33 tRNA(Phe) + 15 tRNA(Pro) + 40 tRNA(Ser) + 20 tRNA(Thr) + 12 tRNA(Trp) + 19 tRNA(Val) + 30 tRNA(Asp) + 27 tRNA (Glu) + PAS_chr3_1162_peptide | cytoplasm | - | - | -
r_PAS_chr3_1188_peptide_translation | 1542 H2O + 771 ATP + 771 GTP + 19 L-Tyrosyl-tRNA(Tyr) + 25 L-Alanyl-tRNA(Ala) + 25 L-Arginyl-tRNA(Arg) + 22 L-Asparaginyl-tRNA(Asn) + 15 L-Glutaminyl-tRNA(Gln) + 27 Glycyl-tRNA(Gly) + 8 L-Histidyl-tRNA(His) + 27 L-Isoleucyl-tRNA(Ile) + 26 L-Leucyl-tRNA(Leu) + 24 L-Lysine-tRNA (Lys) + 5 L-Methionyl-tRNA (Met) + 25 L-Phenylalanyl-tRNA(Phe) + 16 L-Prolyl-tRNA(Pro) + 31 L-Seryl-tRNA(Ser) + 19 L-Threonyl-tRNA(Thr) + 31 L-Valyl-tRNA(Val) + 19 L-Aspartyl-tRNA(Asp) + 21 L-Glutamyl-tRNA(Glu) => 1542 H+ + 1542 Phosphate + 771 ADP + 771 GDP + 19 tRNA(Tyr) + 25 tRNA(Ala) + 25 tRNA(Arg) + 22 tRNA(Asn) + 15 tRNA(Gln) + 27 tRNA(Gly) + 8 tRNA(His) + 27 tRNA(Ile) + 26 tRNA(Leu) + 24 tRNA(Lys) + 5 tRNA(Met) + 25 tRNA(Phe) + 16 tRNA(Pro) + 31 tRNA(Ser) + 19 tRNA(Thr) + 31 tRNA(Val) + 19 tRNA(Asp) + 21 tRNA (Glu) + PAS_chr3_1188_peptide | cytoplasm | - | - | -
r_PAS_chr3_1192_peptide_translation | 1958 H2O + 979 ATP + 979 GTP + 17 L-Tyrosyl-tRNA(Tyr) + 32 L-Alanyl-tRNA(Ala) + 25 L-Arginyl-tRNA(Arg) + 16 L-Asparaginyl-tRNA(Asn) + 7 L-Cysteinyl-tRNA(Cys) + 17 L-Glutaminyl-tRNA(Gln) + 36 Glycyl-tRNA(Gly) + 9 L-Histidyl-tRNA(His) + 34 L-Isoleucyl-tRNA(Ile) + 44 L-Leucyl-tRNA(Leu) + 25 L-Lysine-tRNA (Lys) + 10 L-Methionyl-tRNA (Met) + 21 L-Phenylalanyl-tRNA(Phe) + 28 L-Prolyl-tRNA(Pro) + 34 L-Seryl-tRNA(Ser) + 31 L-Threonyl-tRNA(Thr) + 5 L-Tryptophanyl-tRNA(Trp) + 33 L-Valyl-tRNA(Val) + 32 L-Aspartyl-tRNA(Asp) + 33 L-Glutamyl-tRNA(Glu) => 1958 H+ + 1958 Phosphate + 979 ADP + 979 GDP + 17 tRNA(Tyr) + 32 tRNA(Ala) + 25 tRNA(Arg) + 16 tRNA(Asn) + 7 tRNA(Cys) + 17 tRNA(Gln) + 36 tRNA(Gly) + 9 tRNA(His) + 34 tRNA(Ile) + 44 tRNA(Leu) + 25 tRNA(Lys) + 10 tRNA(Met) + 21 tRNA(Phe) + 28 tRNA(Pro) + 34 tRNA(Ser) + 31 tRNA(Thr) + 5 tRNA(Trp) + 33 tRNA(Val) + 32 tRNA(Asp) + 33 tRNA (Glu) + PAS_chr3_1192_peptide | cytoplasm | - | - | -
r_PAS_chr3_1194_peptide_translation | 1842 H2O + 921 ATP + 921 GTP + 14 L-Tyrosyl-tRNA(Tyr) + 30 L-Alanyl-tRNA(Ala) + 16 L-Arginyl-tRNA(Arg) + 15 L-Asparaginyl-tRNA(Asn) + 6 L-Cysteinyl-tRNA(Cys) + 12 L-Glutaminyl-tRNA(Gln) + 27 Glycyl-tRNA(Gly) + 14 L-Histidyl-tRNA(His) + 33 L-Isoleucyl-tRNA(Ile) + 45 L-Leucyl-tRNA(Leu) + 34 L-Lysine-tRNA (Lys) + 13 L-Methionyl-tRNA (Met) + 24 L-Phenylalanyl-tRNA(Phe) + 26 L-Prolyl-tRNA(Pro) + 36 L-Seryl-tRNA(Ser) + 19 L-Threonyl-tRNA(Thr) + 9 L-Tryptophanyl-tRNA(Trp) + 30 L-Valyl-tRNA(Val) + 26 L-Aspartyl-tRNA(Asp) + 31 L-Glutamyl-tRNA(Glu) => 1842 H+ + 1842 Phosphate + 921 ADP + 921 GDP + 14 tRNA(Tyr) + 30 tRNA(Ala) + 16 tRNA(Arg) + 15 tRNA(Asn) + 6 tRNA(Cys) + 12 tRNA(Gln) + 27 tRNA(Gly) + 14 tRNA(His) + 33 tRNA(Ile) + 45 tRNA(Leu) + 34 tRNA(Lys) + 13 tRNA(Met) + 24 tRNA(Phe) + 26 tRNA(Pro) + 36 tRNA(Ser) + 19 tRNA(Thr) + 9 tRNA(Trp) + 30 tRNA(Val) + 26 tRNA(Asp) + 31 tRNA (Glu) + PAS_chr3_1194_peptide | cytoplasm | - | - | -
r_PAS_chr3_1197_peptide_translation | 890 H2O + 445 ATP + 445 GTP + 10 L-Tyrosyl-tRNA(Tyr) + 22 L-Alanyl-tRNA(Ala) + 8 L-Arginyl-tRNA(Arg) + 9 L-Asparaginyl-tRNA(Asn) + L-Cysteinyl-tRNA(Cys) + 8 L-Glutaminyl-tRNA(Gln) + 21 Glycyl-tRNA(Gly) + 3 L-Histidyl-tRNA(His) + 15 L-Isoleucyl-tRNA(Ile) + 19 L-Leucyl-tRNA(Leu) + 17 L-Lysine-tRNA (Lys) + 6 L-Methionyl-tRNA (Met) + 10 L-Phenylalanyl-tRNA(Phe) + 6 L-Prolyl-tRNA(Pro) + 14 L-Seryl-tRNA(Ser) + 14 L-Threonyl-tRNA(Thr) + 14 L-Valyl-tRNA(Val) + 10 L-Aspartyl-tRNA(Asp) + 15 L-Glutamyl-tRNA(Glu) => 890 H+ + 890 Phosphate + 445 ADP + 445 GDP + 10 tRNA(Tyr) + 22 tRNA(Ala) + 8 tRNA(Arg) + 9 tRNA(Asn) + tRNA(Cys) + 8 tRNA(Gln) + 21 tRNA(Gly) + 3 tRNA(His) + 15 tRNA(Ile) + 19 tRNA(Leu) + 17 tRNA(Lys) + 6 tRNA(Met) + 10 tRNA(Phe) + 6 tRNA(Pro) + 14 tRNA(Ser) + 14 tRNA(Thr) + 14 tRNA(Val) + 10 tRNA(Asp) + 15 tRNA (Glu) + PAS_chr3_1197_peptide | cytoplasm | - | - | -
r_PAS_chr3_1199_peptide_translation | 734 H2O + 367 ATP + 367 GTP + 8 L-Tyrosyl-tRNA(Tyr) + 8 L-Alanyl-tRNA(Ala) + 10 L-Arginyl-tRNA(Arg) + 8 L-Asparaginyl-tRNA(Asn) + 8 L-Glutaminyl-tRNA(Gln) + 14 Glycyl-tRNA(Gly) + 2 L-Histidyl-tRNA(His) + 8 L-Isoleucyl-tRNA(Ile) + 16 L-Leucyl-tRNA(Leu) + 16 L-Lysine-tRNA (Lys) + 4 L-Methionyl-tRNA (Met) + 5 L-Phenylalanyl-tRNA(Phe) + 16 L-Prolyl-tRNA(Pro) + 15 L-Seryl-tRNA(Ser) + 11 L-Threonyl-tRNA(Thr) + L-Tryptophanyl-tRNA(Trp) + 16 L-Valyl-tRNA(Val) + 8 L-Aspartyl-tRNA(Asp) + 9 L-Glutamyl-tRNA(Glu) => 734 H+ + 734 Phosphate + 367 ADP + 367 GDP + 8 tRNA(Tyr) + 8 tRNA(Ala) + 10 tRNA(Arg) + 8 tRNA(Asn) + 8 tRNA(Gln) + 14 tRNA(Gly) + 2 tRNA(His) + 8 tRNA(Ile) + 16 tRNA(Leu) + 16 tRNA(Lys) + 4 tRNA(Met) + 5 tRNA(Phe) + 16 tRNA(Pro) + 15 tRNA(Ser) + 11 tRNA(Thr) + tRNA(Trp) + 16 tRNA(Val) + 8 tRNA(Asp) + 9 tRNA (Glu) + PAS_chr3_1199_peptide | cytoplasm | - | - | -
r_PAS_chr3_1201_peptide_translation | 2214 H2O + 1107 ATP + 1107 GTP + 16 L-Tyrosyl-tRNA(Tyr) + 35 L-Alanyl-tRNA(Ala) + 13 L-Arginyl-tRNA(Arg) + 20 L-Asparaginyl-tRNA(Asn) + 9 L-Cysteinyl-tRNA(Cys) + 16 L-Glutaminyl-tRNA(Gln) + 45 Glycyl-tRNA(Gly) + 3 L-Histidyl-tRNA(His) + 54 L-Isoleucyl-tRNA(Ile) + 69 L-Leucyl-tRNA(Leu) + 26 L-Lysine-tRNA (Lys) + 15 L-Methionyl-tRNA (Met) + 35 L-Phenylalanyl-tRNA(Phe) + 23 L-Prolyl-tRNA(Pro) + 52 L-Seryl-tRNA(Ser) + 35 L-Threonyl-tRNA(Thr) + 6 L-Tryptophanyl-tRNA(Trp) + 49 L-Valyl-tRNA(Val) + 14 L-Aspartyl-tRNA(Asp) + 18 L-Glutamyl-tRNA(Glu) => 2214 H+ + 2214 Phosphate + 1107 ADP + 1107 GDP + 16 tRNA(Tyr) + 35 tRNA(Ala) + 13 tRNA(Arg) + 20 tRNA(Asn) + 9 tRNA(Cys) + 16 tRNA(Gln) + 45 tRNA(Gly) + 3 tRNA(His) + 54 tRNA(Ile) + 69 tRNA(Leu) + 26 tRNA(Lys) + 15 tRNA(Met) + 35 tRNA(Phe) + 23 tRNA(Pro) + 52 tRNA(Ser) + 35 tRNA(Thr) + 6 tRNA(Trp) + 49 tRNA(Val) + 14 tRNA(Asp) + 18 tRNA (Glu) + PAS_chr3_1201_peptide | cytoplasm | - | - | -
r_PAS_chr3_1236_peptide_translation | 794 H2O + 397 ATP + 397 GTP + 6 L-Tyrosyl-tRNA(Tyr) + 22 L-Alanyl-tRNA(Ala) + L-Arginyl-tRNA(Arg) + 10 L-Asparaginyl-tRNA(Asn) + 3 L-Cysteinyl-tRNA(Cys) + 2 L-Glutaminyl-tRNA(Gln) + 24 Glycyl-tRNA(Gly) + 21 L-Isoleucyl-tRNA(Ile) + 23 L-Leucyl-tRNA(Leu) + 6 L-Lysine-tRNA (Lys) + 5 L-Methionyl-tRNA (Met) + 14 L-Phenylalanyl-tRNA(Phe) + 3 L-Prolyl-tRNA(Pro) + 16 L-Seryl-tRNA(Ser) + 13 L-Threonyl-tRNA(Thr) + 3 L-Tryptophanyl-tRNA(Trp) + 17 L-Valyl-tRNA(Val) + 4 L-Aspartyl-tRNA(Asp) + 5 L-Glutamyl-tRNA(Glu) => 794 H+ + 794 Phosphate + 397 ADP + 397 GDP + 6 tRNA(Tyr) + 22 tRNA(Ala) + tRNA(Arg) + 10 tRNA(Asn) + 3 tRNA(Cys) + 2 tRNA(Gln) + 24 tRNA(Gly) + 21 tRNA(Ile) + 23 tRNA(Leu) + 6 tRNA(Lys) + 5 tRNA(Met) + 14 tRNA(Phe) + 3 tRNA(Pro) + 16 tRNA(Ser) + 13 tRNA(Thr) + 3 tRNA(Trp) + 17 tRNA(Val) + 4 tRNA(Asp) + 5 tRNA (Glu) + PAS_chr3_1236_peptide | cytoplasm | - | - | -
r_PAS_chr3_1250_peptide_translation | 1454 H2O + 727 ATP + 727 GTP + 14 L-Tyrosyl-tRNA(Tyr) + 23 L-Alanyl-tRNA(Ala) + 9 L-Arginyl-tRNA(Arg) + 18 L-Asparaginyl-tRNA(Asn) + 6 L-Cysteinyl-tRNA(Cys) + 16 L-Glutaminyl-tRNA(Gln) + 14 Glycyl-tRNA(Gly) + 8 L-Histidyl-tRNA(His) + 27 L-Isoleucyl-tRNA(Ile) + 40 L-Leucyl-tRNA(Leu) + 23 L-Lysine-tRNA (Lys) + 10 L-Methionyl-tRNA (Met) + 44 L-Phenylalanyl-tRNA(Phe) + 18 L-Prolyl-tRNA(Pro) + 30 L-Seryl-tRNA(Ser) + 14 L-Threonyl-tRNA(Thr) + 7 L-Tryptophanyl-tRNA(Trp) + 22 L-Valyl-tRNA(Val) + 10 L-Aspartyl-tRNA(Asp) + 10 L-Glutamyl-tRNA(Glu) => 1454 H+ + 1454 Phosphate + 727 ADP + 727 GDP + 14 tRNA(Tyr) + 23 tRNA(Ala) + 9 tRNA(Arg) + 18 tRNA(Asn) + 6 tRNA(Cys) + 16 tRNA(Gln) + 14 tRNA(Gly) + 8 tRNA(His) + 27 tRNA(Ile) + 40 tRNA(Leu) + 23 tRNA(Lys) + 10 tRNA(Met) + 44 tRNA(Phe) + 18 tRNA(Pro) + 30 tRNA(Ser) + 14 tRNA(Thr) + 7 tRNA(Trp) + 22 tRNA(Val) + 10 tRNA(Asp) + 10 tRNA (Glu) + PAS_chr3_1250_peptide | cytoplasm | - | - | -
r_PAS_chr3_1255_peptide_translation | 890 H2O + 445 ATP + 445 GTP + 6 L-Tyrosyl-tRNA(Tyr) + 11 L-Alanyl-tRNA(Ala) + 4 L-Arginyl-tRNA(Arg) + 14 L-Asparaginyl-tRNA(Asn) + 7 L-Cysteinyl-tRNA(Cys) + 6 L-Glutaminyl-tRNA(Gln) + 21 Glycyl-tRNA(Gly) + 4 L-Histidyl-tRNA(His) + 16 L-Isoleucyl-tRNA(Ile) + 20 L-Leucyl-tRNA(Leu) + 18 L-Lysine-tRNA (Lys) + 5 L-Methionyl-tRNA (Met) + 16 L-Phenylalanyl-tRNA(Phe) + 10 L-Prolyl-tRNA(Pro) + 11 L-Seryl-tRNA(Ser) + 16 L-Threonyl-tRNA(Thr) + 2 L-Tryptophanyl-tRNA(Trp) + 13 L-Valyl-tRNA(Val) + 9 L-Aspartyl-tRNA(Asp) + 13 L-Glutamyl-tRNA(Glu) => 890 H+ + 890 Phosphate + 445 ADP + 445 GDP + 6 tRNA(Tyr) + 11 tRNA(Ala) + 4 tRNA(Arg) + 14 tRNA(Asn) + 7 tRNA(Cys) + 6 tRNA(Gln) + 21 tRNA(Gly) + 4 tRNA(His) + 16 tRNA(Ile) + 20 tRNA(Leu) + 18 tRNA(Lys) + 5 tRNA(Met) + 16 tRNA(Phe) + 10 tRNA(Pro) + 11 tRNA(Ser) + 16 tRNA(Thr) + 2 tRNA(Trp) + 13 tRNA(Val) + 9 tRNA(Asp) + 13 tRNA (Glu) + PAS_chr3_1255_peptide | cytoplasm | - | - | -
r_PAS_chr4_0005_peptide_translation | 3182 H2O + 1591 ATP + 1591 GTP + 40 L-Tyrosyl-tRNA(Tyr) + 49 L-Alanyl-tRNA(Ala) + 27 L-Arginyl-tRNA(Arg) + 42 L-Asparaginyl-tRNA(Asn) + 7 L-Cysteinyl-tRNA(Cys) + 27 L-Glutaminyl-tRNA(Gln) + 51 Glycyl-tRNA(Gly) + 12 L-Histidyl-tRNA(His) + 64 L-Isoleucyl-tRNA(Ile) + 73 L-Leucyl-tRNA(Leu) + 31 L-Lysine-tRNA (Lys) + 14 L-Methionyl-tRNA (Met) + 67 L-Phenylalanyl-tRNA(Phe) + 41 L-Prolyl-tRNA(Pro) + 49 L-Seryl-tRNA(Ser) + 57 L-Threonyl-tRNA(Thr) + 28 L-Tryptophanyl-tRNA(Trp) + 60 L-Valyl-tRNA(Val) + 30 L-Aspartyl-tRNA(Asp) + 26 L-Glutamyl-tRNA(Glu) => 3182 H+ + 3182 Phosphate + 1591 ADP + 1591 GDP + 40 tRNA(Tyr) + 49 tRNA(Ala) + 27 tRNA(Arg) + 42 tRNA(Asn) + 7 tRNA(Cys) + 27 tRNA(Gln) + 51 tRNA(Gly) + 12 tRNA(His) + 64 tRNA(Ile) + 73 tRNA(Leu) + 31 tRNA(Lys) + 14 tRNA(Met) + 67 tRNA(Phe) + 41 tRNA(Pro) + 49 tRNA(Ser) + 57 tRNA(Thr) + 28 tRNA(Trp) + 60 tRNA(Val) + 30 tRNA(Asp) + 26 tRNA (Glu) + PAS_chr4_0005_peptide | cytoplasm | - | - | -
r_PAS_chr4_0008_peptide_translation | 2030 H2O + 1015 ATP + 1015 GTP + 12 L-Tyrosyl-tRNA(Tyr) + 25 L-Alanyl-tRNA(Ala) + 25 L-Arginyl-tRNA(Arg) + 23 L-Asparaginyl-tRNA(Asn) + 9 L-Cysteinyl-tRNA(Cys) + 18 L-Glutaminyl-tRNA(Gln) + 31 Glycyl-tRNA(Gly) + 12 L-Histidyl-tRNA(His) + 53 L-Isoleucyl-tRNA(Ile) + 41 L-Leucyl-tRNA(Leu) + 20 L-Lysine-tRNA (Lys) + 11 L-Methionyl-tRNA (Met) + 26 L-Phenylalanyl-tRNA(Phe) + 18 L-Prolyl-tRNA(Pro) + 37 L-Seryl-tRNA(Ser) + 32 L-Threonyl-tRNA(Thr) + 21 L-Tryptophanyl-tRNA(Trp) + 41 L-Valyl-tRNA(Val) + 24 L-Aspartyl-tRNA(Asp) + 28 L-Glutamyl-tRNA(Glu) => 2030 H+ + 2030 Phosphate + 1015 ADP + 1015 GDP + 12 tRNA(Tyr) + 25 tRNA(Ala) + 25 tRNA(Arg) + 23 tRNA(Asn) + 9 tRNA(Cys) + 18 tRNA(Gln) + 31 tRNA(Gly) + 12 tRNA(His) + 53 tRNA(Ile) + 41 tRNA(Leu) + 20 tRNA(Lys) + 11 tRNA(Met) + 26 tRNA(Phe) + 18 tRNA(Pro) + 37 tRNA(Ser) + 32 tRNA(Thr) + 21 tRNA(Trp) + 41 tRNA(Val) + 24 tRNA(Asp) + 28 tRNA (Glu) + PAS_chr4_0008_peptide | cytoplasm | - | - | -
r_PAS_chr4_0011_peptide_translation | 2198 H2O + 1099 ATP + 1099 GTP + 24 L-Tyrosyl-tRNA(Tyr) + 49 L-Alanyl-tRNA(Ala) + 17 L-Arginyl-tRNA(Arg) + 22 L-Asparaginyl-tRNA(Asn) + 12 L-Cysteinyl-tRNA(Cys) + 21 L-Glutaminyl-tRNA(Gln) + 44 Glycyl-tRNA(Gly) + 3 L-Histidyl-tRNA(His) + 46 L-Isoleucyl-tRNA(Ile) + 53 L-Leucyl-tRNA(Leu) + 28 L-Lysine-tRNA (Lys) + 15 L-Methionyl-tRNA (Met) + 43 L-Phenylalanyl-tRNA(Phe) + 17 L-Prolyl-tRNA(Pro) + 40 L-Seryl-tRNA(Ser) + 32 L-Threonyl-tRNA(Thr) + 8 L-Tryptophanyl-tRNA(Trp) + 35 L-Valyl-tRNA(Val) + 11 L-Aspartyl-tRNA(Asp) + 29 L-Glutamyl-tRNA(Glu) => 2198 H+ + 2198 Phosphate + 1099 ADP + 1099 GDP + 24 tRNA(Tyr) + 49 tRNA(Ala) + 17 tRNA(Arg) + 22 tRNA(Asn) + 12 tRNA(Cys) + 21 tRNA(Gln) + 44 tRNA(Gly) + 3 tRNA(His) + 46 tRNA(Ile) + 53 tRNA(Leu) + 28 tRNA(Lys) + 15 tRNA(Met) + 43 tRNA(Phe) + 17 tRNA(Pro) + 40 tRNA(Ser) + 32 tRNA(Thr) + 8 tRNA(Trp) + 35 tRNA(Val) + 11 tRNA(Asp) + 29 tRNA (Glu) + PAS_chr4_0011_peptide | cytoplasm | - | - | -
r_PAS_chr4_0018_peptide_translation | 446 H2O + 223 ATP + 223 GTP + 6 L-Tyrosyl-tRNA(Tyr) + 9 L-Alanyl-tRNA(Ala) + 4 L-Arginyl-tRNA(Arg) + 4 L-Asparaginyl-tRNA(Asn) + 2 L-Cysteinyl-tRNA(Cys) + 2 L-Glutaminyl-tRNA(Gln) + 13 Glycyl-tRNA(Gly) + 3 L-Histidyl-tRNA(His) + 2 L-Isoleucyl-tRNA(Ile) + 8 L-Leucyl-tRNA(Leu) + 16 L-Lysine-tRNA (Lys) + 4 L-Methionyl-tRNA (Met) + 3 L-Phenylalanyl-tRNA(Phe) + 6 L-Prolyl-tRNA(Pro) + 5 L-Seryl-tRNA(Ser) + 8 L-Threonyl-tRNA(Thr) + L-Tryptophanyl-tRNA(Trp) + 4 L-Valyl-tRNA(Val) + 4 L-Aspartyl-tRNA(Asp) + 7 L-Glutamyl-tRNA(Glu) => 446 H+ + 446 Phosphate + 223 ADP + 223 GDP + 6 tRNA(Tyr) + 9 tRNA(Ala) + 4 tRNA(Arg) + 4 tRNA(Asn) + 2 tRNA(Cys) + 2 tRNA(Gln) + 13 tRNA(Gly) + 3 tRNA(His) + 2 tRNA(Ile) + 8 tRNA(Leu) + 16 tRNA(Lys) + 4 tRNA(Met) + 3 tRNA(Phe) + 6 tRNA(Pro) + 5 tRNA(Ser) + 8 tRNA(Thr) + tRNA(Trp) + 4 tRNA(Val) + 4 tRNA(Asp) + 7 tRNA (Glu) + PAS_chr4_0018_peptide | cytoplasm | - | - | -
r_PAS_chr4_0021_peptide_translation | 2206 H2O + 1103 ATP + 1103 GTP + 18 L-Tyrosyl-tRNA(Tyr) + 27 L-Alanyl-tRNA(Ala) + 13 L-Arginyl-tRNA(Arg) + 21 L-Asparaginyl-tRNA(Asn) + 11 L-Cysteinyl-tRNA(Cys) + 14 L-Glutaminyl-tRNA(Gln) + 49 Glycyl-tRNA(Gly) + 11 L-Histidyl-tRNA(His) + 21 L-Isoleucyl-tRNA(Ile) + 58 L-Leucyl-tRNA(Leu) + 37 L-Lysine-tRNA (Lys) + 10 L-Methionyl-tRNA (Met) + 27 L-Phenylalanyl-tRNA(Phe) + 32 L-Prolyl-tRNA(Pro) + 54 L-Seryl-tRNA(Ser) + 36 L-Threonyl-tRNA(Thr) + 5 L-Tryptophanyl-tRNA(Trp) + 40 L-Valyl-tRNA(Val) + 28 L-Aspartyl-tRNA(Asp) + 39 L-Glutamyl-tRNA(Glu) => 2206 H+ + 2206 Phosphate + 1103 ADP + 1103 GDP + 18 tRNA(Tyr) + 27 tRNA(Ala) + 13 tRNA(Arg) + 21 tRNA(Asn) + 11 tRNA(Cys) + 14 tRNA(Gln) + 49 tRNA(Gly) + 11 tRNA(His) + 21 tRNA(Ile) + 58 tRNA(Leu) + 37 tRNA(Lys) + 10 tRNA(Met) + 27 tRNA(Phe) + 32 tRNA(Pro) + 54 tRNA(Ser) + 36 tRNA(Thr) + 5 tRNA(Trp) + 40 tRNA(Val) + 28 tRNA(Asp) + 39 tRNA (Glu) + PAS_chr4_0021_peptide | cytoplasm | - | - | -
r_PAS_chr4_0023_peptide_translation | 1194 H2O + 597 ATP + 597 GTP + 10 L-Tyrosyl-tRNA(Tyr) + 16 L-Alanyl-tRNA(Ala) + 12 L-Arginyl-tRNA(Arg) + 16 L-Asparaginyl-tRNA(Asn) + 4 L-Cysteinyl-tRNA(Cys) + 11 L-Glutaminyl-tRNA(Gln) + 18 Glycyl-tRNA(Gly) + 10 L-Histidyl-tRNA(His) + 21 L-Isoleucyl-tRNA(Ile) + 26 L-Leucyl-tRNA(Leu) + 18 L-Lysine-tRNA (Lys) + 3 L-Methionyl-tRNA (Met) + 14 L-Phenylalanyl-tRNA(Phe) + 9 L-Prolyl-tRNA(Pro) + 23 L-Seryl-tRNA(Ser) + 15 L-Threonyl-tRNA(Thr) + 2 L-Tryptophanyl-tRNA(Trp) + 30 L-Valyl-tRNA(Val) + 18 L-Aspartyl-tRNA(Asp) + 22 L-Glutamyl-tRNA(Glu) => 1194 H+ + 1194 Phosphate + 597 ADP + 597 GDP + 10 tRNA(Tyr) + 16 tRNA(Ala) + 12 tRNA(Arg) + 16 tRNA(Asn) + 4 tRNA(Cys) + 11 tRNA(Gln) + 18 tRNA(Gly) + 10 tRNA(His) + 21 tRNA(Ile) + 26 tRNA(Leu) + 18 tRNA(Lys) + 3 tRNA(Met) + 14 tRNA(Phe) + 9 tRNA(Pro) + 23 tRNA(Ser) + 15 tRNA(Thr) + 2 tRNA(Trp) + 30 tRNA(Val) + 18 tRNA(Asp) + 22 tRNA (Glu) + PAS_chr4_0023_peptide | cytoplasm | - | - | -
r_PAS_chr4_0043_peptide_translation | 2010 H2O + 1005 ATP + 1005 GTP + 16 L-Tyrosyl-tRNA(Tyr) + 48 L-Alanyl-tRNA(Ala) + 16 L-Arginyl-tRNA(Arg) + 33 L-Asparaginyl-tRNA(Asn) + 4 L-Cysteinyl-tRNA(Cys) + 11 L-Glutaminyl-tRNA(Gln) + 48 Glycyl-tRNA(Gly) + 8 L-Histidyl-tRNA(His) + 40 L-Isoleucyl-tRNA(Ile) + 39 L-Leucyl-tRNA(Leu) + 33 L-Lysine-tRNA (Lys) + 7 L-Methionyl-tRNA (Met) + 21 L-Phenylalanyl-tRNA(Phe) + 23 L-Prolyl-tRNA(Pro) + 20 L-Seryl-tRNA(Ser) + 31 L-Threonyl-tRNA(Thr) + 6 L-Tryptophanyl-tRNA(Trp) + 40 L-Valyl-tRNA(Val) + 25 L-Aspartyl-tRNA(Asp) + 33 L-Glutamyl-tRNA(Glu) => 2010 H+ + 2010 Phosphate + 1005 ADP + 1005 GDP + 16 tRNA(Tyr) + 48 tRNA(Ala) + 16 tRNA(Arg) + 33 tRNA(Asn) + 4 tRNA(Cys) + 11 tRNA(Gln) + 48 tRNA(Gly) + 8 tRNA(His) + 40 tRNA(Ile) + 39 tRNA(Leu) + 33 tRNA(Lys) + 7 tRNA(Met) + 21 tRNA(Phe) + 23 tRNA(Pro) + 20 tRNA(Ser) + 31 tRNA(Thr) + 6 tRNA(Trp) + 40 tRNA(Val) + 25 tRNA(Asp) + 33 tRNA (Glu) + PAS_chr4_0043_peptide | cytoplasm | - | - | -
r_PAS_chr4_0050_peptide_translation | 1134 H2O + 567 ATP + 567 GTP + 12 L-Tyrosyl-tRNA(Tyr) + 23 L-Alanyl-tRNA(Ala) + 16 L-Arginyl-tRNA(Arg) + 15 L-Asparaginyl-tRNA(Asn) + 2 L-Cysteinyl-tRNA(Cys) + 14 L-Glutaminyl-tRNA(Gln) + 8 Glycyl-tRNA(Gly) + 3 L-Histidyl-tRNA(His) + 18 L-Isoleucyl-tRNA(Ile) + 26 L-Leucyl-tRNA(Leu) + 20 L-Lysine-tRNA (Lys) + 5 L-Methionyl-tRNA (Met) + 12 L-Phenylalanyl-tRNA(Phe) + 16 L-Prolyl-tRNA(Pro) + 17 L-Seryl-tRNA(Ser) + 12 L-Threonyl-tRNA(Thr) + 2 L-Tryptophanyl-tRNA(Trp) + 19 L-Valyl-tRNA(Val) + 18 L-Aspartyl-tRNA(Asp) + 25 L-Glutamyl-tRNA(Glu) => 1134 H+ + 1134 Phosphate + 567 ADP + 567 GDP + 12 tRNA(Tyr) + 23 tRNA(Ala) + 16 tRNA(Arg) + 15 tRNA(Asn) + 2 tRNA(Cys) + 14 tRNA(Gln) + 8 tRNA(Gly) + 3 tRNA(His) + 18 tRNA(Ile) + 26 tRNA(Leu) + 20 tRNA(Lys) + 5 tRNA(Met) + 12 tRNA(Phe) + 16 tRNA(Pro) + 17 tRNA(Ser) + 12 tRNA(Thr) + 2 tRNA(Trp) + 19 tRNA(Val) + 18 tRNA(Asp) + 25 tRNA (Glu) + PAS_chr4_0050_peptide | cytoplasm | - | - | -
r_PAS_chr4_0052_peptide_translation | 1686 H2O + 843 ATP + 843 GTP + 22 L-Tyrosyl-tRNA(Tyr) + 23 L-Alanyl-tRNA(Ala) + 16 L-Arginyl-tRNA(Arg) + 20 L-Asparaginyl-tRNA(Asn) + 4 L-Cysteinyl-tRNA(Cys) + 14 L-Glutaminyl-tRNA(Gln) + 33 Glycyl-tRNA(Gly) + 17 L-Histidyl-tRNA(His) + 25 L-Isoleucyl-tRNA(Ile) + 34 L-Leucyl-tRNA(Leu) + 20 L-Lysine-tRNA (Lys) + 13 L-Methionyl-tRNA (Met) + 31 L-Phenylalanyl-tRNA(Phe) + 16 L-Prolyl-tRNA(Pro) + 25 L-Seryl-tRNA(Ser) + 30 L-Threonyl-tRNA(Thr) + 16 L-Tryptophanyl-tRNA(Trp) + 28 L-Valyl-tRNA(Val) + 15 L-Aspartyl-tRNA(Asp) + 19 L-Glutamyl-tRNA(Glu) => 1686 H+ + 1686 Phosphate + 843 ADP + 843 GDP + 22 tRNA(Tyr) + 23 tRNA(Ala) + 16 tRNA(Arg) + 20 tRNA(Asn) + 4 tRNA(Cys) + 14 tRNA(Gln) + 33 tRNA(Gly) + 17 tRNA(His) + 25 tRNA(Ile) + 34 tRNA(Leu) + 20 tRNA(Lys) + 13 tRNA(Met) + 31 tRNA(Phe) + 16 tRNA(Pro) + 25 tRNA(Ser) + 30 tRNA(Thr) + 16 tRNA(Trp) + 28 tRNA(Val) + 15 tRNA(Asp) + 19 tRNA (Glu) + PAS_chr4_0052_peptide | cytoplasm | - | - | -
r_PAS_chr4_0055_peptide_translation | 2246 H2O + 1123 ATP + 1123 GTP + 14 L-Tyrosyl-tRNA(Tyr) + 30 L-Alanyl-tRNA(Ala) + 13 L-Arginyl-tRNA(Arg) + 32 L-Asparaginyl-tRNA(Asn) + 4 L-Cysteinyl-tRNA(Cys) + 19 L-Glutaminyl-tRNA(Gln) + 34 Glycyl-tRNA(Gly) + 16 L-Histidyl-tRNA(His) + 40 L-Isoleucyl-tRNA(Ile) + 62 L-Leucyl-tRNA(Leu) + 56 L-Lysine-tRNA (Lys) + 14 L-Methionyl-tRNA (Met) + 34 L-Phenylalanyl-tRNA(Phe) + 26 L-Prolyl-tRNA(Pro) + 56 L-Seryl-tRNA(Ser) + 24 L-Threonyl-tRNA(Thr) + 3 L-Tryptophanyl-tRNA(Trp) + 31 L-Valyl-tRNA(Val) + 30 L-Aspartyl-tRNA(Asp) + 23 L-Glutamyl-tRNA(Glu) => 2246 H+ + 2246 Phosphate + 1123 ADP + 1123 GDP + 14 tRNA(Tyr) + 30 tRNA(Ala) + 13 tRNA(Arg) + 32 tRNA(Asn) + 4 tRNA(Cys) + 19 tRNA(Gln) + 34 tRNA(Gly) + 16 tRNA(His) + 40 tRNA(Ile) + 62 tRNA(Leu) + 56 tRNA(Lys) + 14 tRNA(Met) + 34 tRNA(Phe) + 26 tRNA(Pro) + 56 tRNA(Ser) + 24 tRNA(Thr) + 3 tRNA(Trp) + 31 tRNA(Val) + 30 tRNA(Asp) + 23 tRNA (Glu) + PAS_chr4_0055_peptide | cytoplasm | - | - | -
r_PAS_chr4_0060_peptide_translation | 630 H2O + 315 ATP + 315 GTP + 6 L-Tyrosyl-tRNA(Tyr) + 5 L-Alanyl-tRNA(Ala) + 6 L-Arginyl-tRNA(Arg) + 9 L-Asparaginyl-tRNA(Asn) + 3 L-Cysteinyl-tRNA(Cys) + 6 L-Glutaminyl-tRNA(Gln) + 14 Glycyl-tRNA(Gly) + 4 L-Histidyl-tRNA(His) + 16 L-Isoleucyl-tRNA(Ile) + 12 L-Leucyl-tRNA(Leu) + 13 L-Lysine-tRNA (Lys) + 7 L-Methionyl-tRNA (Met) + 6 L-Phenylalanyl-tRNA(Phe) + 7 L-Prolyl-tRNA(Pro) + 4 L-Seryl-tRNA(Ser) + 6 L-Threonyl-tRNA(Thr) + L-Tryptophanyl-tRNA(Trp) + 12 L-Valyl-tRNA(Val) + 7 L-Aspartyl-tRNA(Asp) + 13 L-Glutamyl-tRNA(Glu) => 630 H+ + 630 Phosphate + 315 ADP + 315 GDP + 6 tRNA(Tyr) + 5 tRNA(Ala) + 6 tRNA(Arg) + 9 tRNA(Asn) + 3 tRNA(Cys) + 6 tRNA(Gln) + 14 tRNA(Gly) + 4 tRNA(His) + 16 tRNA(Ile) + 12 tRNA(Leu) + 13 tRNA(Lys) + 7 tRNA(Met) + 6 tRNA(Phe) + 7 tRNA(Pro) + 4 tRNA(Ser) + 6 tRNA(Thr) + tRNA(Trp) + 12 tRNA(Val) + 7 tRNA(Asp) + 13 tRNA (Glu) + PAS_chr4_0060_peptide | cytoplasm | - | - | -
r_PAS_chr4_0063_peptide_translation | 1926 H2O + 963 ATP + 963 GTP + 37 L-Tyrosyl-tRNA(Tyr) + 34 L-Alanyl-tRNA(Ala) + 12 L-Arginyl-tRNA(Arg) + 16 L-Asparaginyl-tRNA(Asn) + 10 L-Cysteinyl-tRNA(Cys) + 16 L-Glutaminyl-tRNA(Gln) + 32 Glycyl-tRNA(Gly) + 13 L-Histidyl-tRNA(His) + 27 L-Isoleucyl-tRNA(Ile) + 53 L-Leucyl-tRNA(Leu) + 28 L-Lysine-tRNA (Lys) + 17 L-Methionyl-tRNA (Met) + 38 L-Phenylalanyl-tRNA(Phe) + 24 L-Prolyl-tRNA(Pro) + 21 L-Seryl-tRNA(Ser) + 30 L-Threonyl-tRNA(Thr) + 16 L-Tryptophanyl-tRNA(Trp) + 21 L-Valyl-tRNA(Val) + 21 L-Aspartyl-tRNA(Asp) + 15 L-Glutamyl-tRNA(Glu) => 1926 H+ + 1926 Phosphate + 963 ADP + 963 GDP + 37 tRNA(Tyr) + 34 tRNA(Ala) + 12 tRNA(Arg) + 16 tRNA(Asn) + 10 tRNA(Cys) + 16 tRNA(Gln) + 32 tRNA(Gly) + 13 tRNA(His) + 27 tRNA(Ile) + 53 tRNA(Leu) + 28 tRNA(Lys) + 17 tRNA(Met) + 38 tRNA(Phe) + 24 tRNA(Pro) + 21 tRNA(Ser) + 30 tRNA(Thr) + 16 tRNA(Trp) + 21 tRNA(Val) + 21 tRNA(Asp) + 15 tRNA (Glu) + PAS_chr4_0063_peptide | cytoplasm | - | - | -
r_PAS_chr4_0065_peptide_translation | 1366 H2O + 683 ATP + 683 GTP + 18 L-Tyrosyl-tRNA(Tyr) + 26 L-Alanyl-tRNA(Ala) + 14 L-Arginyl-tRNA(Arg) + 16 L-Asparaginyl-tRNA(Asn) + 8 L-Cysteinyl-tRNA(Cys) + 12 L-Glutaminyl-tRNA(Gln) + 25 Glycyl-tRNA(Gly) + 5 L-Histidyl-tRNA(His) + 22 L-Isoleucyl-tRNA(Ile) + 32 L-Leucyl-tRNA(Leu) + 26 L-Lysine-tRNA (Lys) + 11 L-Methionyl-tRNA (Met) + 14 L-Phenylalanyl-tRNA(Phe) + 16 L-Prolyl-tRNA(Pro) + 17 L-Seryl-tRNA(Ser) + 15 L-Threonyl-tRNA(Thr) + 3 L-Tryptophanyl-tRNA(Trp) + 19 L-Valyl-tRNA(Val) + 20 L-Aspartyl-tRNA(Asp) + 22 L-Glutamyl-tRNA(Glu) => 1366 H+ + 1366 Phosphate + 683 ADP + 683 GDP + 18 tRNA(Tyr) + 26 tRNA(Ala) + 14 tRNA(Arg) + 16 tRNA(Asn) + 8 tRNA(Cys) + 12 tRNA(Gln) + 25 tRNA(Gly) + 5 tRNA(His) + 22 tRNA(Ile) + 32 tRNA(Leu) + 26 tRNA(Lys) + 11 tRNA(Met) + 14 tRNA(Phe) + 16 tRNA(Pro) + 17 tRNA(Ser) + 15 tRNA(Thr) + 3 tRNA(Trp) + 19 tRNA(Val) + 20 tRNA(Asp) + 22 tRNA (Glu) + PAS_chr4_0065_peptide | cytoplasm | - | - | -
r_PAS_chr4_0081_peptide_translation | 946 H2O + 473 ATP + 473 GTP + 3 L-Tyrosyl-tRNA(Tyr) + 12 L-Alanyl-tRNA(Ala) + 4 L-Arginyl-tRNA(Arg) + 15 L-Asparaginyl-tRNA(Asn) + 2 L-Cysteinyl-tRNA(Cys) + 7 L-Glutaminyl-tRNA(Gln) + 19 Glycyl-tRNA(Gly) + 5 L-Histidyl-tRNA(His) + 21 L-Isoleucyl-tRNA(Ile) + 20 L-Leucyl-tRNA(Leu) + 17 L-Lysine-tRNA (Lys) + 6 L-Methionyl-tRNA (Met) + 9 L-Phenylalanyl-tRNA(Phe) + 5 L-Prolyl-tRNA(Pro) + 14 L-Seryl-tRNA(Ser) + 19 L-Threonyl-tRNA(Thr) + 28 L-Valyl-tRNA(Val) + 14 L-Aspartyl-tRNA(Asp) + 16 L-Glutamyl-tRNA(Glu) => 946 H+ + 946 Phosphate + 473 ADP + 473 GDP + 3 tRNA(Tyr) + 12 tRNA(Ala) + 4 tRNA(Arg) + 15 tRNA(Asn) + 2 tRNA(Cys) + 7 tRNA(Gln) + 19 tRNA(Gly) + 5 tRNA(His) + 21 tRNA(Ile) + 20 tRNA(Leu) + 17 tRNA(Lys) + 6 tRNA(Met) + 9 tRNA(Phe) + 5 tRNA(Pro) + 14 tRNA(Ser) + 19 tRNA(Thr) + 28 tRNA(Val) + 14 tRNA(Asp) + 16 tRNA (Glu) + PAS_chr4_0081_peptide | cytoplasm | - | - | -
r_PAS_chr4_0101_peptide_translation | 2666 H2O + 1333 ATP + 1333 GTP + 25 L-Tyrosyl-tRNA(Tyr) + 36 L-Alanyl-tRNA(Ala) + 44 L-Arginyl-tRNA(Arg) + 21 L-Asparaginyl-tRNA(Asn) + 8 L-Cysteinyl-tRNA(Cys) + 35 L-Glutaminyl-tRNA(Gln) + 31 Glycyl-tRNA(Gly) + 17 L-Histidyl-tRNA(His) + 34 L-Isoleucyl-tRNA(Ile) + 70 L-Leucyl-tRNA(Leu) + 39 L-Lysine-tRNA (Lys) + 11 L-Methionyl-tRNA (Met) + 32 L-Phenylalanyl-tRNA(Phe) + 41 L-Prolyl-tRNA(Pro) + 55 L-Seryl-tRNA(Ser) + 35 L-Threonyl-tRNA(Thr) + 7 L-Tryptophanyl-tRNA(Trp) + 42 L-Valyl-tRNA(Val) + 42 L-Aspartyl-tRNA(Asp) + 41 L-Glutamyl-tRNA(Glu) => 2666 H+ + 2666 Phosphate + 1333 ADP + 1333 GDP + 25 tRNA(Tyr) + 36 tRNA(Ala) + 44 tRNA(Arg) + 21 tRNA(Asn) + 8 tRNA(Cys) + 35 tRNA(Gln) + 31 tRNA(Gly) + 17 tRNA(His) + 34 tRNA(Ile) + 70 tRNA(Leu) + 39 tRNA(Lys) + 11 tRNA(Met) + 32 tRNA(Phe) + 41 tRNA(Pro) + 55 tRNA(Ser) + 35 tRNA(Thr) + 7 tRNA(Trp) + 42 tRNA(Val) + 42 tRNA(Asp) + 41 tRNA (Glu) + PAS_chr4_0101_peptide | cytoplasm | - | - | -
r_PAS_chr4_0111_peptide_translation | 2174 H2O + 1087 ATP + 1087 GTP + 29 L-Tyrosyl-tRNA(Tyr) + 37 L-Alanyl-tRNA(Ala) + 22 L-Arginyl-tRNA(Arg) + 19 L-Asparaginyl-tRNA(Asn) + 8 L-Cysteinyl-tRNA(Cys) + 12 L-Glutaminyl-tRNA(Gln) + 37 Glycyl-tRNA(Gly) + 12 L-Histidyl-tRNA(His) + 50 L-Isoleucyl-tRNA(Ile) + 68 L-Leucyl-tRNA(Leu) + 17 L-Lysine-tRNA (Lys) + 9 L-Methionyl-tRNA (Met) + 43 L-Phenylalanyl-tRNA(Phe) + 23 L-Prolyl-tRNA(Pro) + 54 L-Seryl-tRNA(Ser) + 26 L-Threonyl-tRNA(Thr) + 6 L-Tryptophanyl-tRNA(Trp) + 41 L-Valyl-tRNA(Val) + 15 L-Aspartyl-tRNA(Asp) + 15 L-Glutamyl-tRNA(Glu) => 2174 H+ + 2174 Phosphate + 1087 ADP + 1087 GDP + 29 tRNA(Tyr) + 37 tRNA(Ala) + 22 tRNA(Arg) + 19 tRNA(Asn) + 8 tRNA(Cys) + 12 tRNA(Gln) + 37 tRNA(Gly) + 12 tRNA(His) + 50 tRNA(Ile) + 68 tRNA(Leu) + 17 tRNA(Lys) + 9 tRNA(Met) + 43 tRNA(Phe) + 23 tRNA(Pro) + 54 tRNA(Ser) + 26 tRNA(Thr) + 6 tRNA(Trp) + 41 tRNA(Val) + 15 tRNA(Asp) + 15 tRNA (Glu) + PAS_chr4_0111_peptide | cytoplasm | - | - | -
r_PAS_chr4_0112_peptide_translation | 1494 H2O + 747 ATP + 747 GTP + 10 L-Tyrosyl-tRNA(Tyr) + 28 L-Alanyl-tRNA(Ala) + 19 L-Arginyl-tRNA(Arg) + 19 L-Asparaginyl-tRNA(Asn) + 7 L-Cysteinyl-tRNA(Cys) + 13 L-Glutaminyl-tRNA(Gln) + 23 Glycyl-tRNA(Gly) + 13 L-Histidyl-tRNA(His) + 19 L-Isoleucyl-tRNA(Ile) + 32 L-Leucyl-tRNA(Leu) + 21 L-Lysine-tRNA (Lys) + 13 L-Methionyl-tRNA (Met) + 15 L-Phenylalanyl-tRNA(Phe) + 16 L-Prolyl-tRNA(Pro) + 30 L-Seryl-tRNA(Ser) + 21 L-Threonyl-tRNA(Thr) + 2 L-Tryptophanyl-tRNA(Trp) + 26 L-Valyl-tRNA(Val) + 23 L-Aspartyl-tRNA(Asp) + 23 L-Glutamyl-tRNA(Glu) => 1494 H+ + 1494 Phosphate + 747 ADP + 747 GDP + 10 tRNA(Tyr) + 28 tRNA(Ala) + 19 tRNA(Arg) + 19 tRNA(Asn) + 7 tRNA(Cys) + 13 tRNA(Gln) + 23 tRNA(Gly) + 13 tRNA(His) + 19 tRNA(Ile) + 32 tRNA(Leu) + 21 tRNA(Lys) + 13 tRNA(Met) + 15 tRNA(Phe) + 16 tRNA(Pro) + 30 tRNA(Ser) + 21 tRNA(Thr) + 2 tRNA(Trp) + 26 tRNA(Val) + 23 tRNA(Asp) + 23 tRNA (Glu) + PAS_chr4_0112_peptide | cytoplasm | - | - | -
r_PAS_chr4_0120_peptide_translation | 1162 H2O + 581 ATP + 581 GTP + 13 L-Tyrosyl-tRNA(Tyr) + 21 L-Alanyl-tRNA(Ala) + 21 L-Arginyl-tRNA(Arg) + 7 L-Asparaginyl-tRNA(Asn) + 2 L-Cysteinyl-tRNA(Cys) + 10 L-Glutaminyl-tRNA(Gln) + 14 Glycyl-tRNA(Gly) + 6 L-Histidyl-tRNA(His) + 10 L-Isoleucyl-tRNA(Ile) + 20 L-Leucyl-tRNA(Leu) + 18 L-Lysine-tRNA (Lys) + 6 L-Methionyl-tRNA (Met) + 18 L-Phenylalanyl-tRNA(Phe) + 23 L-Prolyl-tRNA(Pro) + 17 L-Seryl-tRNA(Ser) + 19 L-Threonyl-tRNA(Thr) + 4 L-Tryptophanyl-tRNA(Trp) + 24 L-Valyl-tRNA(Val) + 16 L-Aspartyl-tRNA(Asp) + 21 L-Glutamyl-tRNA(Glu) => 1162 H+ + 1162 Phosphate + 581 ADP + 581 GDP + 13 tRNA(Tyr) + 21 tRNA(Ala) + 21 tRNA(Arg) + 7 tRNA(Asn) + 2 tRNA(Cys) + 10 tRNA(Gln) + 14 tRNA(Gly) + 6 tRNA(His) + 10 tRNA(Ile) + 20 tRNA(Leu) + 18 tRNA(Lys) + 6 tRNA(Met) + 18 tRNA(Phe) + 23 tRNA(Pro) + 17 tRNA(Ser) + 19 tRNA(Thr) + 4 tRNA(Trp) + 24 tRNA(Val) + 16 tRNA(Asp) + 21 tRNA (Glu) + PAS_chr4_0120_peptide | cytoplasm | - | - | -
r_PAS_chr4_0122_peptide_translation | 1946 H2O + 973 ATP + 973 GTP + 21 L-Tyrosyl-tRNA(Tyr) + 33 L-Alanyl-tRNA(Ala) + 23 L-Arginyl-tRNA(Arg) + 21 L-Asparaginyl-tRNA(Asn) + 4 L-Cysteinyl-tRNA(Cys) + 21 L-Glutaminyl-tRNA(Gln) + 41 Glycyl-tRNA(Gly) + 8 L-Histidyl-tRNA(His) + 30 L-Isoleucyl-tRNA(Ile) + 48 L-Leucyl-tRNA(Leu) + 36 L-Lysine-tRNA (Lys) + 13 L-Methionyl-tRNA (Met) + 27 L-Phenylalanyl-tRNA(Phe) + 16 L-Prolyl-tRNA(Pro) + 34 L-Seryl-tRNA(Ser) + 21 L-Threonyl-tRNA(Thr) + 2 L-Tryptophanyl-tRNA(Trp) + 31 L-Valyl-tRNA(Val) + 33 L-Aspartyl-tRNA(Asp) + 23 L-Glutamyl-tRNA(Glu) => 1946 H+ + 1946 Phosphate + 973 ADP + 973 GDP + 21 tRNA(Tyr) + 33 tRNA(Ala) + 23 tRNA(Arg) + 21 tRNA(Asn) + 4 tRNA(Cys) + 21 tRNA(Gln) + 41 tRNA(Gly) + 8 tRNA(His) + 30 tRNA(Ile) + 48 tRNA(Leu) + 36 tRNA(Lys) + 13 tRNA(Met) + 27 tRNA(Phe) + 16 tRNA(Pro) + 34 tRNA(Ser) + 21 tRNA(Thr) + 2 tRNA(Trp) + 31 tRNA(Val) + 33 tRNA(Asp) + 23 tRNA (Glu) + PAS_chr4_0122_peptide | cytoplasm | - | - | -
r_PAS_chr4_0137_peptide_translation | 2946 H2O + 1473 ATP + 1473 GTP + 35 L-Tyrosyl-tRNA(Tyr) + 39 L-Alanyl-tRNA(Ala) + 23 L-Arginyl-tRNA(Arg) + 38 L-Asparaginyl-tRNA(Asn) + 7 L-Cysteinyl-tRNA(Cys) + 21 L-Glutaminyl-tRNA(Gln) + 31 Glycyl-tRNA(Gly) + 21 L-Histidyl-tRNA(His) + 45 L-Isoleucyl-tRNA(Ile) + 81 L-Leucyl-tRNA(Leu) + 56 L-Lysine-tRNA (Lys) + 9 L-Methionyl-tRNA (Met) + 33 L-Phenylalanyl-tRNA(Phe) + 36 L-Prolyl-tRNA(Pro) + 56 L-Seryl-tRNA(Ser) + 39 L-Threonyl-tRNA(Thr) + 7 L-Tryptophanyl-tRNA(Trp) + 55 L-Valyl-tRNA(Val) + 53 L-Aspartyl-tRNA(Asp) + 51 L-Glutamyl-tRNA(Glu) => 2946 H+ + 2946 Phosphate + 1473 ADP + 1473 GDP + 35 tRNA(Tyr) + 39 tRNA(Ala) + 23 tRNA(Arg) + 38 tRNA(Asn) + 7 tRNA(Cys) + 21 tRNA(Gln) + 31 tRNA(Gly) + 21 tRNA(His) + 45 tRNA(Ile) + 81 tRNA(Leu) + 56 tRNA(Lys) + 9 tRNA(Met) + 33 tRNA(Phe) + 36 tRNA(Pro) + 56 tRNA(Ser) + 39 tRNA(Thr) + 7 tRNA(Trp) + 55 tRNA(Val) + 53 tRNA(Asp) + 51 tRNA (Glu) + PAS_chr4_0137_peptide | cytoplasm | - | - | -
r_PAS_chr4_0138_peptide_translation | 1686 H2O + 843 ATP + 843 GTP + 17 L-Tyrosyl-tRNA(Tyr) + 28 L-Alanyl-tRNA(Ala) + 19 L-Arginyl-tRNA(Arg) + 21 L-Asparaginyl-tRNA(Asn) + 7 L-Cysteinyl-tRNA(Cys) + 17 L-Glutaminyl-tRNA(Gln) + 29 Glycyl-tRNA(Gly) + 13 L-Histidyl-tRNA(His) + 23 L-Isoleucyl-tRNA(Ile) + 42 L-Leucyl-tRNA(Leu) + 22 L-Lysine-tRNA (Lys) + 5 L-Methionyl-tRNA (Met) + 19 L-Phenylalanyl-tRNA(Phe) + 22 L-Prolyl-tRNA(Pro) + 36 L-Seryl-tRNA(Ser) + 24 L-Threonyl-tRNA(Thr) + 2 L-Tryptophanyl-tRNA(Trp) + 31 L-Valyl-tRNA(Val) + 27 L-Aspartyl-tRNA(Asp) + 17 L-Glutamyl-tRNA(Glu) => 1686 H+ + 1686 Phosphate + 843 ADP + 843 GDP + 17 tRNA(Tyr) + 28 tRNA(Ala) + 19 tRNA(Arg) + 21 tRNA(Asn) + 7 tRNA(Cys) + 17 tRNA(Gln) + 29 tRNA(Gly) + 13 tRNA(His) + 23 tRNA(Ile) + 42 tRNA(Leu) + 22 tRNA(Lys) + 5 tRNA(Met) + 19 tRNA(Phe) + 22 tRNA(Pro) + 36 tRNA(Ser) + 24 tRNA(Thr) + 2 tRNA(Trp) + 31 tRNA(Val) + 27 tRNA(Asp) + 17 tRNA (Glu) + PAS_chr4_0138_peptide | cytoplasm | - | - | -
r_PAS_chr4_0142_peptide_translation | 630 H2O + 315 ATP + 315 GTP + 10 L-Tyrosyl-tRNA(Tyr) + 11 L-Alanyl-tRNA(Ala) + 7 L-Arginyl-tRNA(Arg) + 9 L-Asparaginyl-tRNA(Asn) + 6 L-Glutaminyl-tRNA(Gln) + 8 Glycyl-tRNA(Gly) + 3 L-Histidyl-tRNA(His) + 8 L-Isoleucyl-tRNA(Ile) + 15 L-Leucyl-tRNA(Leu) + 12 L-Lysine-tRNA (Lys) + 3 L-Methionyl-tRNA (Met) + 11 L-Phenylalanyl-tRNA(Phe) + 12 L-Prolyl-tRNA(Pro) + 13 L-Seryl-tRNA(Ser) + 4 L-Threonyl-tRNA(Thr) + 2 L-Tryptophanyl-tRNA(Trp) + 5 L-Valyl-tRNA(Val) + 13 L-Aspartyl-tRNA(Asp) + 5 L-Glutamyl-tRNA(Glu) => 630 H+ + 630 Phosphate + 315 ADP + 315 GDP + 10 tRNA(Tyr) + 11 tRNA(Ala) + 7 tRNA(Arg) + 9 tRNA(Asn) + 6 tRNA(Gln) + 8 tRNA(Gly) + 3 tRNA(His) + 8 tRNA(Ile) + 15 tRNA(Leu) + 12 tRNA(Lys) + 3 tRNA(Met) + 11 tRNA(Phe) + 12 tRNA(Pro) + 13 tRNA(Ser) + 4 tRNA(Thr) + 2 tRNA(Trp) + 5 tRNA(Val) + 13 tRNA(Asp) + 5 tRNA (Glu) + PAS_chr4_0142_peptide | cytoplasm | - | - | -
r_PAS_chr4_0147_peptide_translation | 1854 H2O + 927 ATP + 927 GTP + 18 L-Tyrosyl-tRNA(Tyr) + 28 L-Alanyl-tRNA(Ala) + 17 L-Arginyl-tRNA(Arg) + 20 L-Asparaginyl-tRNA(Asn) + 5 L-Cysteinyl-tRNA(Cys) + 19 L-Glutaminyl-tRNA(Gln) + 29 Glycyl-tRNA(Gly) + 8 L-Histidyl-tRNA(His) + 33 L-Isoleucyl-tRNA(Ile) + 42 L-Leucyl-tRNA(Leu) + 30 L-Lysine-tRNA (Lys) + 6 L-Methionyl-tRNA (Met) + 28 L-Phenylalanyl-tRNA(Phe) + 28 L-Prolyl-tRNA(Pro) + 38 L-Seryl-tRNA(Ser) + 25 L-Threonyl-tRNA(Thr) + 5 L-Tryptophanyl-tRNA(Trp) + 29 L-Valyl-tRNA(Val) + 31 L-Aspartyl-tRNA(Asp) + 24 L-Glutamyl-tRNA(Glu) => 1854 H+ + 1854 Phosphate + 927 ADP + 927 GDP + 18 tRNA(Tyr) + 28 tRNA(Ala) + 17 tRNA(Arg) + 20 tRNA(Asn) + 5 tRNA(Cys) + 19 tRNA(Gln) + 29 tRNA(Gly) + 8 tRNA(His) + 33 tRNA(Ile) + 42 tRNA(Leu) + 30 tRNA(Lys) + 6 tRNA(Met) + 28 tRNA(Phe) + 28 tRNA(Pro) + 38 tRNA(Ser) + 25 tRNA(Thr) + 5 tRNA(Trp) + 29 tRNA(Val) + 31 tRNA(Asp) + 24 tRNA (Glu) + PAS_chr4_0147_peptide | cytoplasm | - | - | -
r_PAS_chr4_0149_peptide_translation | 1114 H2O + 557 ATP + 557 GTP + 9 L-Tyrosyl-tRNA(Tyr) + 16 L-Alanyl-tRNA(Ala) + 11 L-Arginyl-tRNA(Arg) + 18 L-Asparaginyl-tRNA(Asn) + 2 L-Cysteinyl-tRNA(Cys) + 9 L-Glutaminyl-tRNA(Gln) + 19 Glycyl-tRNA(Gly) + 2 L-Histidyl-tRNA(His) + 23 L-Isoleucyl-tRNA(Ile) + 27 L-Leucyl-tRNA(Leu) + 19 L-Lysine-tRNA (Lys) + 8 L-Methionyl-tRNA (Met) + 12 L-Phenylalanyl-tRNA(Phe) + 18 L-Prolyl-tRNA(Pro) + 14 L-Seryl-tRNA(Ser) + 19 L-Threonyl-tRNA(Thr) + L-Tryptophanyl-tRNA(Trp) + 23 L-Valyl-tRNA(Val) + 13 L-Aspartyl-tRNA(Asp) + 15 L-Glutamyl-tRNA(Glu) => 1114 H+ + 1114 Phosphate + 557 ADP + 557 GDP + 9 tRNA(Tyr) + 16 tRNA(Ala) + 11 tRNA(Arg) + 18 tRNA(Asn) + 2 tRNA(Cys) + 9 tRNA(Gln) + 19 tRNA(Gly) + 2 tRNA(His) + 23 tRNA(Ile) + 27 tRNA(Leu) + 19 tRNA(Lys) + 8 tRNA(Met) + 12 tRNA(Phe) + 18 tRNA(Pro) + 14 tRNA(Ser) + 19 tRNA(Thr) + tRNA(Trp) + 23 tRNA(Val) + 13 tRNA(Asp) + 15 tRNA (Glu) + PAS_chr4_0149_peptide | cytoplasm | - | - | -